palmitate biosynthesis II (bacteria and plant cytoplasm) in an organism that the file does not name
Subsystem of test_dfba_model (Halo-GEM), a genome-scale metabolic model of an organism that the file does not name. It holds 12 reactions and 3 genes.

- NADH + H+ + Trans-Tetradec-2-enoyl-[acyl-carrier protein] + 2.59618e-05 prot_TD01GL002067 → Myristoyl-ACP + NAD+ in the cytosol. myristoyl-[acp] reductase;myristoyl-[acyl-carrier-protein] reductase (No1) (EC 1.3.1.9), encoded by TD01GL002067.
- Malonyl-[acyl-carrier protein] + Myristoyl-ACP + H+ + 4.10832e-06 prot_TD01GL000147 → 3-Oxohexadecanoyl-[acyl-carrier protein] + Acyl carrier protein + CO2 in the cytosol. beta-ketopalmityl-[acp] synthase;myristoyl-[acyl-carrier protein]:malonyl-[acyl-carrier protein] C-acyltransferase (decarboxylating);3-oxo-palmitoyl-[acp] synthase (No1) (EC 2.3.1.179, 2.3.1.41), encoded by TD01GL000147.
- Trans-Oct-2-enoyl-[acyl-carrier protein] + NADH + H+ + 0.000700608 prot_TD01GL002067 → NAD+ + Octanoyl-ACP in the cytosol. octanoyl-[acp] reductase;octanoyl-[acyl-carrier-protein] reductase (No1) (EC 1.3.1.9), encoded by TD01GL002067.
- Malonyl-[acyl-carrier protein] + Octanoyl-ACP + H+ + 0.000316988 prot_TD01GL000147 → 3-Oxodecanoyl-[acyl-carrier protein] + Acyl carrier protein + CO2 in the cytosol. beta-ketodecanoyl-[acp] synthase;octanoyl-[acp]:malonyl-[acyl-carrier protein] C-acyltransferase (decarboxylating);3-oxodecanoyl-[acp] synthase (No1) (EC 2.3.1.179, 2.3.1.41), encoded by TD01GL000147.
- NADH + H+ + O-(S-2E-decenoylpantetheine-4'-phosphoryl)-L-serine residue + 0.000553513 prot_TD01GL002067 → Decanoyl-ACP + NAD+ in the cytosol. decanoyl-[acyl-carrier-protein] reductase;decanoyl-[acp] reductase (No1) (EC 1.3.1.9), encoded by TD01GL002067.
- Decanoyl-ACP + Malonyl-[acyl-carrier protein] + H+ + 0.0510588 prot_TD01GL000147 → 3-Oxododecanoyl-[acyl-carrier protein] + Acyl carrier protein + CO2 in the cytosol. 3-oxo-dodecanoyl-[acp] synthase;beta-ketododecanoyl-[acp] synthase;decanoyl-[acp]:malonyl-[acyl-carrier protein] C-acyltransferase (decarboxylating) (No1) (EC 2.3.1.179, 2.3.1.41), encoded by TD01GL000147.
- Crotonyl-ACPs + NADH + H+ + 2.55778e-05 prot_TD01GL002067 → Butyryl-ACP + NAD+ in the cytosol. crotonyl-[acyl-carrier-protein] reductase (NADH);crotonyl-[acp] reductase (No1) (EC 1.3.1.9), encoded by TD01GL002067.
- O-(S-3R-hydroxyhexadecanoylpantetheine-4'-phosphoryl)-L-serine residue + 0.0444883 prot_TD01GL000534 → Trans-Hexadec-2-enoyl-[acyl-carrier protein] + H2O in the cytosol. 3-hydroxypalmitoyl-[acp] dehydratase;(3R)-3-hydroxypalmitoyl-[acyl-carrier protein] dehydratase (No1) (EC 4.2.1.59), encoded by TD01GL000534.
- Trans-Hexadec-2-enoyl-[acyl-carrier protein] + NADH + H+ + 0.00010286 prot_TD01GL002067 → NAD+ + Palmitoyl-ACP in the cytosol. palmitoyl-[acp] reductase;palmitoyl-[acyl-carrier-protein] reductase (No1) (EC 1.3.1.9), encoded by TD01GL002067.
- Trans-Dodec-2-enoyl-[acyl-carrier protein] + NADH + H+ + 0.281671 prot_TD01GL002067 → Dodecanoyl-ACP + NAD+ in the cytosol. dodecanoyl-[acp] reductase;dodeconyl-[acp] reductase;dodecanoyl-[acyl-carrier-protein] reductase (No1) (EC 1.3.1.9), encoded by TD01GL002067.
- Dodecanoyl-ACP + Malonyl-[acyl-carrier protein] + H+ + 3.81745e-05 prot_TD01GL000147 → 3-Oxotetradecanoyl-[acyl-carrier protein] + Acyl carrier protein + CO2 in the cytosol. a dodecanoyl-[acp]:malonyl-[acyl-carrier protein] C-acyltransferase (decarboxylating);3-oxo-meristoyl-[acp] synthase;beta-ketomeristoyl-[acp] synthase (No1) (EC 2.3.1.41, 2.3.1.179), encoded by TD01GL000147.
- Trans-Hex-2-enoyl-[acyl-carrier protein] + NADH + H+ + 0.000145021 prot_TD01GL002067 → Hexanoyl-ACP + NAD+ in the cytosol. hexanoyl-[acp] reductase;hexanoyl-[acyl-carrier-protein] reductase (No1) (EC 1.3.1.9), encoded by TD01GL002067.